Urea cycle in Escherichia coli KTE198
Subsystem of AGORA2 Escherichia coli KTE198, a genome-scale metabolic model of Escherichia coli KTE198, version 2.01. It holds 8 reactions and 15 genes.

- Acetyl-CoA + L-glutamate -> N-acetyl-L-glutamate(2-) + CoA + H+ in the cytosol. N-acetylglutamate synthase (EC 2.3.1.1), encoded by 1181744.3.3794_1.peg.
- N(2)-acetyl-L-ornithine + H2O <-> Acetate + Ornithine in the cytosol. Acetylornithine deacetylase, reversible (EC 3.5.1.14, 3.5.1.16), encoded by 1181744.3.1969.peg or 1181744.3.2448_10.peg or 1181744.3.3630.peg or 1181744.3.4456.peg.
- L-arginine + Glycine <-> guanidinoacetic acid + Ornithine in the cytosol. Glycine Amidinotransferase, Cytosolic (EC 2.1.4.1), encoded by A157_RS21885 or A157_RS11170 or A157_RS06995.
- Carbamoyl phosphate + Ornithine <-> L-citrulline + H+ + phosphate in the cytosol. ornithine carbamoyltransferase (EC 2.1.3.3), encoded by 1181744.3.311_21.peg.
- H+ + Ornithine -> CO2 + Putrescine in the cytosol. Ornithine Decarboxylase (EC 4.1.1.17), encoded by (WP_000839808.1 or A157_RS19195) or (A157_RS19935 or WP_001120711.1).
- S-Adenosylmethioninamine + Putrescine -> 5-Methylthioadenosine + H+ + Spermidine in the cytosol. Spermidine Synthase (EC 2.5.1.16), encoded by A157_RS10625.
- 2-acetamido-5-oxopentanoate + NADP+ + phosphate <-> N-acetyl-L-gamma-glutamyl phosphate(3-) + H+ + NADPH in the cytosol. N-acetyl-g-glutamyl-phosphate reductase (EC 1.2.1.38), encoded by 1181744.3.5109.peg.
- L-Glutamate 5-semialdehyde -> 1-Pyrroline-5-carboxylate + H2O + H+ in the cytosol. L-Glutamate 5-Semialdehyde Dehydratase (Spontaneous), no gene assigned.

Genes: 1181744.3.3794_1.peg, 1181744.3.1969.peg, 1181744.3.2448_10.peg, 1181744.3.3630.peg, 1181744.3.4456.peg, 1181744.3.5109.peg, A157_RS21885, A157_RS11170, A157_RS06995, 1181744.3.311_21.peg, WP_000839808.1, A157_RS19195, A157_RS19935, WP_001120711.1, A157_RS10625